KBase model GCF_001432245.1: Glycolysis / Gluconeogenesis
Organism: Staphylococcus equorum
23 reactions and 28 genes.
The model file names no subsystems; reactions are grouped by the subsystem or pathway that their identifiers have in BiGG, VMH, KEGG or MetaCyc, so a group may be only a fragment of its pathway.

1. ATP:oxaloacetate carboxy-lyase (transphosphorylating;phosphoenolpyruvate-forming) (rxn00247_c0), EC 4.1.1.49
   ATP + Oxaloacetate => ADP + CO2 + Phosphoenolpyruvate  (cytosol)
   Genes: SE1039_RS08000

2. ATP:pyruvate 2-O-phosphotransferase (rxn00148_c0), EC 2.7.1.40
   ATP + Pyruvate <=> ADP + Phosphoenolpyruvate + H+  (cytosol)
   Genes: SE1039_RS07555

3. 2-phospho-D-glycerate hydro-lyase (phosphoenolpyruvate-forming) (rxn00459_c0), EC 4.2.1.11
   2-Phospho-D-glycerate <=> H2O + Phosphoenolpyruvate  (cytosol)
   Genes: SE1039_RS03075

4. Salicin 6-phosphate glucohydrolase (rxn03482_c0), EC 3.2.1.86
   H2O + Salicin-6P => beta-D-Glucose 6-phosphate + Saligenin  (cytosol)
   Genes: SE1039_RS12945

5. beta-D-Glucose 6-phosphate ketol-isomerase (rxn02380_c0), EC 5.3.1.9
   beta-D-Glucose 6-phosphate <=> D-fructose-6-phosphate  (cytosol)
   Genes: SE1039_RS03635

6. ATP:beta-D-glucose 6-phosphotransferase (rxn01169_c0), EC 2.7.1.1, 2.7.1.2
   ATP + beta-D-Glucose <=> ADP + H+ + beta-D-Glucose 6-phosphate  (cytosol)
   Genes: SE1039_RS06875

7. alpha-D-Glucose 6-phosphate ketol-isomerase (rxn01977_c0), EC 5.1.3.15, 5.3.1.9
   D-glucose-6-phosphate <=> beta-D-Glucose 6-phosphate  (cytosol)
   Genes: SE1039_RS03635

8. (S)-Lactate:NAD+ oxidoreductase (rxn00499_c0), EC 1.1.1.27
   NAD + L-Lactate <=> NADH + Pyruvate + H+  (cytosol)
   Genes: SE1039_RS07890 and SE1039_RS11655

9. pyruvate:thiamin diphosphate acetaldehydetransferase (decarboxylating) (rxn00011_c0), EC 1.2.4.1, 2.2.1.6, 4.1.1.1
   Pyruvate + TPP + H+ => CO2 + 2-Hydroxyethyl-ThPP  (cytosol)
   Genes: SE1039_RS12125 or (SE1039_RS08880 and SE1039_RS08885) or (SE1039_RS04270 and SE1039_RS04265)

10. 2-(alpha-Hydroxyethyl)thiamine diphosphate:lipoamide (rxn02342_c0), EC 1.2.4.1
   Lipoamide + 2-Hydroxyethyl-ThPP <=> TPP + S-Acetyldihydrolipoamide  (cytosol)
   Genes: SE1039_RS04270 and SE1039_RS04265

11. rxn00544 (rxn00544_c0), EC 4.1.1.1
   TPP + Acetaldehyde <=> 2-Hydroxyethyl-ThPP  (cytosol)
   Genes: SE1039_RS12125

12. acetyl-CoA:enzyme N6-(dihydrolipoyl)lysine S-acetyltransferase (rxn01871_c0), EC 2.3.1.12
   Acetyl-CoA + Dihydrolipoamide <=> CoA + S-Acetyldihydrolipoamide  (cytosol)
   Genes: SE1039_RS04275

13. Arbutin 6-phosphate glucohydrolase (rxn03481_c0), EC 3.2.1.86
   H2O + Arbutin-6P => Quinol + beta-D-Glucose 6-phosphate  (cytosol)
   Genes: SE1039_RS12945

14. 2-Phospho-D-glycerate 2,3-phosphomutase (rxn01106_c0), EC 5.4.2.1, 5.4.2.11, 5.4.2.12
   2-Phospho-D-glycerate <=> 3-Phosphoglycerate  (cytosol)
   Genes: SE1039_RS10640 or SE1039_RS03070

15. ATP:3-phospho-D-glycerate 1-phosphotransferase (rxn01100_c0), EC 2.7.2.3
   ATP + 3-Phosphoglycerate <=> ADP + 1,3-Bisphospho-D-glycerate  (cytosol)
   Genes: SE1039_RS03060

16. D-Glyceraldehyde-3-phosphate:NAD+ oxidoreductase(phosphorylating) (rxn00781_c0), EC 1.2.1.12, 1.2.1.59
   NAD + Phosphate + Glyceraldehyde3-phosphate <=> NADH + H+ + 1,3-Bisphospho-D-glycerate  (cytosol)
   Genes: SE1039_RS03055

17. 3-Phospho-D-glyceroyl phosphate phosphohydrolase (rxn01103_c0), EC 3.6.1.7
   H2O + 1,3-Bisphospho-D-glycerate => Phosphate + H+ + 3-Phosphoglycerate  (cytosol)
   Genes: SE1039_RS06180

18. D-Glyceraldehyde-3-phosphate:NADP+ oxidoreductase(phosphorylating) (rxn00782_c0), EC 1.2.1.13, 1.2.1.59
   NADPH + H+ + 1,3-Bisphospho-D-glycerate => NADP + Phosphate + Glyceraldehyde3-phosphate  (cytosol)
   Genes: SE1039_RS07510

19. D-glyceraldehyde-3-phosphate aldose-ketose-isomerase (rxn00747_c0), EC 5.3.1.1
   Glyceraldehyde3-phosphate <=> Glycerone-phosphate  (cytosol)
   Genes: SE1039_RS03065

20. Ethanol:NAD+ oxidoreductase (rxn00543_c0), EC 1.1.1.1, 1.1.1.71
   NAD + Ethanol <=> NADH + H+ + Acetaldehyde  (cytosol)
   Genes: SE1039_RS12960

21. Acetaldehyde:NAD+ oxidoreductase (rxn00506_c0), EC 1.2.1.3, 1.2.1.5
   H2O + NAD + Acetaldehyde => NADH + Acetate + 2 H+  (cytosol)
   Genes: SE1039_RS09205 and SE1039_RS08675 and SE1039_RS12190

22. Acetate:CoA ligase (AMP-forming) (rxn00175_c0), EC 6.2.1.1
   ATP + CoA + Acetate <=> PPi + AMP + Acetyl-CoA + H+  (cytosol)
   Genes: SE1039_RS07745 and SE1039_RS11835

23. D-glucose 1-epimerase (rxn01171_c0), EC 5.1.3.3
   D-Glucose <=> beta-D-Glucose  (cytosol)
   Genes: SE1039_RS10220

Genes: SE1039_RS08000, SE1039_RS04270, SE1039_RS04265, SE1039_RS12125, SE1039_RS07555, SE1039_RS12945, SE1039_RS03055, SE1039_RS09205, SE1039_RS08675, SE1039_RS12190, SE1039_RS03635, SE1039_RS07890, SE1039_RS11655, SE1039_RS03065, SE1039_RS04275, SE1039_RS06875, SE1039_RS03060, SE1039_RS10640, SE1039_RS03070, SE1039_RS06180, SE1039_RS12960, SE1039_RS08880, SE1039_RS08885, SE1039_RS03075, SE1039_RS07745, SE1039_RS11835, SE1039_RS07510, SE1039_RS10220